iSbBS512_1146 (pascalaldo/bigg_models_data): Transport, Outer Membrane Porin (part 2 of 2)
Organism: an organism or community that the file does not name
271 reactions and 6 genes.

- Glycerol 3-phosphate [extracellular space] <-> Glycerol 3-phosphate [periplasm]. Glycerol-3-phosphate transport via diffusion (extracellular to periplasm), encoded by SbBS512_E0238 or SbBS512_E2389 or SbBS512_E1614 or SbBS512_E0724.
- (R)-Glycerate [extracellular space] <-> (R)-Glycerate [periplasm]. D-glycerate transport via diffusion (extracellular to periplasm), encoded by SbBS512_E0238 or SbBS512_E2389 or SbBS512_E1614 or SbBS512_E0724.
- Glycolate [extracellular space] <-> Glycolate [periplasm]. glycolate transport via diffusion (extracellular to periplasm), encoded by SbBS512_E0238 or SbBS512_E2389 or SbBS512_E1614 or SbBS512_E0724.
- Glycerol [extracellular space] <-> Glycerol [periplasm]. glycerol transport via diffusion (extracellular to periplasm), encoded by SbBS512_E0238 or SbBS512_E2389 or SbBS512_E1614 or SbBS512_E0724.
- Glycine [extracellular space] <-> Glycine [periplasm]. Glycine transport via diffusion (extracellular to periplasm), encoded by SbBS512_E0238 or SbBS512_E2389 or SbBS512_E1614 or SbBS512_E0724.
- GMP [extracellular space] <-> GMP [periplasm]. GMP transport via diffusion (extracellular to periplasm), encoded by SbBS512_E1614 or SbBS512_E0724 or SbBS512_E0238 or SbBS512_E2389.
- Guanosine [extracellular space] <-> Guanosine [periplasm]. guanosine transport via diffusion (extracellular to periplasm), encoded by SbBS512_E0238 or SbBS512_E2389 or SbBS512_E1614 or SbBS512_E0724.
- Oxidized glutathione [extracellular space] <-> Oxidized glutathione [periplasm]. glutathione (ox) transport via diffusion (extracellular to periplasm), encoded by SbBS512_E0238 or SbBS512_E2389 or SbBS512_E1614 or SbBS512_E0724.
- Reduced glutathione [extracellular space] <-> Reduced glutathione [periplasm]. glutathione transport via diffusion (extracellular to periplasm), encoded by SbBS512_E0238 or SbBS512_E2389 or SbBS512_E1614 or SbBS512_E0724.
- GTP [extracellular space] <-> GTP [periplasm]. GTP transport via diffusion (extracellular to periplasm), encoded by SbBS512_E0238 or SbBS512_E2389 or SbBS512_E1614 or SbBS512_E0724.
- Hydrogen peroxide [extracellular space] <-> Hydrogen peroxide [periplasm]. hydrogen peroxide transport via diffusion (external), encoded by SbBS512_E0238 or SbBS512_E2389 or SbBS512_E1614 or SbBS512_E0724.
- H2O [extracellular space] <-> H2O [periplasm]. H2O transport via diffusion (extracellular to periplasm), encoded by SbBS512_E2359 or SbBS512_E0724 or SbBS512_E0238 or SbBS512_E1552 or SbBS512_E1614 or SbBS512_E2389 (can also be spontaneous).
- Hydrogen sulfide [extracellular space] <-> Hydrogen sulfide [periplasm]. h2s transport via diffusion (extracellular to periplasm), encoded by SbBS512_E0238 or SbBS512_E2389 or SbBS512_E1614 or SbBS512_E0724.
- H2 [extracellular space] <-> H2 [periplasm]. hydrogen transport via diffusion (extracellular to periplasm), encoded by SbBS512_E0238 or SbBS512_E2389 or SbBS512_E1614 or SbBS512_E0724.
- 3-hydroxycinnamic acid [extracellular space] <-> 3-hydroxycinnamic acid [periplasm]. 3-hydroxycinnamic acid transport via diffusion (extracellular to periplasm), encoded by SbBS512_E0238 or SbBS512_E2389 or SbBS512_E1614 or SbBS512_E0724.
- Hg2+ [extracellular space] <-> Hg2+ [periplasm]. mercury (Hg+2) transport via diffusion (extracellular to periplasm), encoded by SbBS512_E0238 or SbBS512_E2389 or SbBS512_E1614 or SbBS512_E0724.
- L-Histidine [extracellular space] <-> L-Histidine [periplasm]. L-histidine transport via diffusion (extracellular to periplasm), encoded by SbBS512_E0238 or SbBS512_E2389 or SbBS512_E1614 or SbBS512_E0724.
- L-Homoserine [extracellular space] <-> L-Homoserine [periplasm]. L-homoserine transport via diffusion (extracellular to periplasm), encoded by SbBS512_E0238 or SbBS512_E2389 or SbBS512_E1614 or SbBS512_E0724.
- 3-(3-hydroxy-phenyl)propionate [extracellular space] <-> 3-(3-hydroxy-phenyl)propionate [periplasm]. 3-(3-hydroxyphenyl)propionate transport via diffusion (extracellular to periplasm), encoded by SbBS512_E2389 or SbBS512_E1614 or SbBS512_E0724 or SbBS512_E0238.
- Hexanoate (n-C6:0) [extracellular space] <-> Hexanoate (n-C6:0) [periplasm]. Hexanoate transport via diffusion (extracellular to periplasm), encoded by SbBS512_E0724 or SbBS512_E0238 or SbBS512_E2389 or SbBS512_E1614.
- Hypoxanthine [extracellular space] <-> Hypoxanthine [periplasm]. Hypoxanthine transport via diffusion (extracellular to periplasm), encoded by SbBS512_E0238 or SbBS512_E2389 or SbBS512_E1614 or SbBS512_E0724.
- H+ [extracellular space] <-> H+ [periplasm]. proton transport via diffusion (extracellular to periplasm), encoded by SbBS512_E2389 or SbBS512_E1614 or SbBS512_E0724 or SbBS512_E0238.
- L-Idonate [extracellular space] <-> L-Idonate [periplasm]. L-idonate transport via diffusion (extracellular to periplasm), encoded by SbBS512_E0238 or SbBS512_E2389 or SbBS512_E1614 or SbBS512_E0724.
- L-Isoleucine [extracellular space] <-> L-Isoleucine [periplasm]. L-isoleucine transport via diffusion (extracellular to periplasm), encoded by SbBS512_E0238 or SbBS512_E2389 or SbBS512_E1614 or SbBS512_E0724.
- IMP [extracellular space] <-> IMP [periplasm]. IMP transport via diffusion (extracellular to periplasm), encoded by SbBS512_E0238 or SbBS512_E2389 or SbBS512_E1614 or SbBS512_E0724.
- Indole [extracellular space] <-> Indole [periplasm]. Indole transport via diffusion (extracellular to periplasm), encoded by SbBS512_E0238 or SbBS512_E2389 or SbBS512_E1614 or SbBS512_E0724.
- myo-Inositol [extracellular space] <-> myo-Inositol [periplasm]. inositol transport via diffusion (extracellular to periplasm), encoded by SbBS512_E0238 or SbBS512_E2389 or SbBS512_E1614 or SbBS512_E0724.
- Isethionic acid [extracellular space] <-> Isethionic acid [periplasm]. isethionate transport via diffusion (extracellular to periplasm), encoded by SbBS512_E0238 or SbBS512_E2389 or SbBS512_E1614 or SbBS512_E0724.
- potassium [extracellular space] <-> potassium [periplasm]. potassium transport via diffusion (extracellular to periplasm), encoded by SbBS512_E0238 or SbBS512_E2389 or SbBS512_E1614 or SbBS512_E0724.
- L-Lactate [extracellular space] <-> L-Lactate [periplasm]. L-lactate transport via diffusion (extracellular to periplasm), encoded by SbBS512_E2389 or SbBS512_E1614 or SbBS512_E0724 or SbBS512_E0238.
- L-alanine-D-glutamate [extracellular space] <-> L-alanine-D-glutamate [periplasm]. L-alanyl-D-glutamate transport via diffusion (extracellular to periplasm), encoded by SbBS512_E0724 or SbBS512_E1614 or SbBS512_E0238 or SbBS512_E2389.
- L-alanine-L-glutamate [extracellular space] <-> L-alanine-L-glutamate [periplasm]. L-alanyl-L-glutamate transport via diffusion (extracellular to periplasm), encoded by SbBS512_E0724 or SbBS512_E1614 or SbBS512_E0238 or SbBS512_E2389.
- Lactose [extracellular space] <-> Lactose [periplasm]. Lactose transport via diffusion (extracellular to periplasm), encoded by SbBS512_E0238 or SbBS512_E2389 or SbBS512_E1614 or SbBS512_E0724.
- L-Leucine [extracellular space] <-> L-Leucine [periplasm]. L-leucine transport via diffusion (extracellular to periplasm), encoded by SbBS512_E0238 or SbBS512_E2389 or SbBS512_E1614 or SbBS512_E0724.
- Lipoate [extracellular space] <-> Lipoate [periplasm]. lipoate transport via diffusion (extracellular to periplasm), encoded by SbBS512_E1614 or SbBS512_E0724 or SbBS512_E2389 or SbBS512_E0238.
- L-Lysine [extracellular space] <-> L-Lysine [periplasm]. L-lysine transport via diffusion (extracellular to periplasm), encoded by SbBS512_E0238 or SbBS512_E2389 or SbBS512_E1614 or SbBS512_E0724.
- L-Lyxose [extracellular space] <-> L-Lyxose [periplasm]. L-Lyxose transport via diffusion (extracellular to periplasm), encoded by SbBS512_E0238 or SbBS512_E2389 or SbBS512_E1614 or SbBS512_E0724.
- D-Malate [extracellular space] <-> D-Malate [periplasm]. D-Malate transport via diffusion (extracellular to periplasm), encoded by SbBS512_E0724 or SbBS512_E1614 or SbBS512_E0238 or SbBS512_E2389.
- L-Malate [extracellular space] <-> L-Malate [periplasm]. Malate transport via diffusion (extracellular to periplasm), encoded by SbBS512_E0238 or SbBS512_E2389 or SbBS512_E1614 or SbBS512_E0724.
- D-Mannose 6-phosphate [extracellular space] <-> D-Mannose 6-phosphate [periplasm]. Mannose 6-phosphate transport via diffusion (extracellular to periplasm), encoded by SbBS512_E0238 or SbBS512_E2389 or SbBS512_E1614 or SbBS512_E0724.
- 2(alpha-D-Mannosyl)-D-glycerate [extracellular space] <-> 2(alpha-D-Mannosyl)-D-glycerate [periplasm]. 2-O-alpha-mannosyl-D-glycerate transport via diffusion (extracellular to periplasm), encoded by SbBS512_E0238 or SbBS512_E2389 or SbBS512_E1614 or SbBS512_E0724.
- D-Mannose [extracellular space] <-> D-Mannose [periplasm]. D-mannose transport via diffusion (extracellular to periplasm), encoded by SbBS512_E0238 or SbBS512_E2389 or SbBS512_E1614 or SbBS512_E0724.
- Melibiose [extracellular space] <-> Melibiose [periplasm]. melibiose transport via diffusion (extracellular to periplasm), encoded by SbBS512_E0238 or SbBS512_E2389 or SbBS512_E1614 or SbBS512_E0724.
- Methanol [extracellular space] <-> Methanol [periplasm]. Methanol transport via diffusion (extracellular to periplasm), encoded by SbBS512_E1614 or SbBS512_E2389 or SbBS512_E0724 or SbBS512_E0238.
- D-Methionine [extracellular space] <-> D-Methionine [periplasm]. D-methionine transport via diffusion (extracellular to periplasm), encoded by SbBS512_E0238 or SbBS512_E2389 or SbBS512_E1614 or SbBS512_E0724.
- L-Methionine Sulfoxide [extracellular space] <-> L-Methionine Sulfoxide [periplasm]. L-methionine S-oxide diffusion (extracellular), encoded by SbBS512_E0238 or SbBS512_E2389 or SbBS512_E1614 or SbBS512_E0724.
- L-methionine-R-sulfoxide [extracellular space] <-> L-methionine-R-sulfoxide [periplasm]. L-methionine R-oxide diffusion (extracellular), encoded by SbBS512_E0238 or SbBS512_E2389 or SbBS512_E1614 or SbBS512_E0724.
- L-Methionine [extracellular space] <-> L-Methionine [periplasm]. L-methionine transport via diffusion (extracellular to periplasm), encoded by SbBS512_E0238 or SbBS512_E2389 or SbBS512_E1614 or SbBS512_E0724.
- magnesium [extracellular space] <-> magnesium [periplasm]. magnesium (Mg+2) transport via diffusion (extracellular to periplasm), encoded by SbBS512_E0238 or SbBS512_E2389 or SbBS512_E1614 or SbBS512_E0724.
- minocycline [extracellular space] <-> minocycline [periplasm]. Minocycline transport via diffusion (extracellular to periplasm), encoded by SbBS512_E1614 or SbBS512_E0724 or SbBS512_E2389 or SbBS512_E0238.
- S-Methyl-L-methionine [extracellular space] <-> S-Methyl-L-methionine [periplasm]. S-methyl-L-methionine transport via diffusion (extracellular to periplasm), encoded by SbBS512_E0238 or SbBS512_E2389 or SbBS512_E1614 or SbBS512_E0724.
- D-Mannitol [extracellular space] <-> D-Mannitol [periplasm]. mannitol transport via diffusion (extracellular to periplasm), encoded by SbBS512_E0238 or SbBS512_E2389 or SbBS512_E1614 or SbBS512_E0724.
- Mn2+ [extracellular space] <-> Mn2+ [periplasm]. Manganese (Mn+2) transport via diffusion (extracellular to periplasm), encoded by SbBS512_E0238 or SbBS512_E2389 or SbBS512_E1614 or SbBS512_E0724.
- Molybdate [extracellular space] <-> Molybdate [periplasm]. molybdate transport via diffusion (extracellular to periplasm), encoded by SbBS512_E0238 or SbBS512_E2389 or SbBS512_E1614 or SbBS512_E0724.
- methanesulfonate [extracellular space] <-> methanesulfonate [periplasm]. methanesulfonate transport via diffusion (extracellular to periplasm), encoded by SbBS512_E0238 or SbBS512_E2389 or SbBS512_E1614 or SbBS512_E0724.
- Nitrous oxide [extracellular space] <-> Nitrous oxide [periplasm]. nitrious oxide transport via diffusion (extracellular to periplasm), encoded by SbBS512_E0238 or SbBS512_E2389 or SbBS512_E1614 or SbBS512_E0724.
- Nicotinate [extracellular space] <-> Nicotinate [periplasm]. Nicotinic acid transport via diffusion (extracellular to periplasm), encoded by SbBS512_E0238 or SbBS512_E2389 or SbBS512_E1614 or SbBS512_E0724.
- Sodium [extracellular space] <-> Sodium [periplasm]. sodium transport via diffusion (extracellular to periplasm), encoded by SbBS512_E0238 or SbBS512_E2389 or SbBS512_E1614 or SbBS512_E0724.
- Ammonium [extracellular space] <-> Ammonium [periplasm]. ammonia transport via diffusion (extracellular to periplasm), encoded by SbBS512_E0238 or SbBS512_E2389 or SbBS512_E1614 or SbBS512_E0724.
- nickel [extracellular space] <-> nickel [periplasm]. nickel transport via diffusion (extracellular to periplasm), encoded by SbBS512_E0238 or SbBS512_E2389 or SbBS512_E1614 or SbBS512_E0724.
- NMN [extracellular space] <-> NMN [periplasm]. NMN transport via diffusion (extracellular to periplasm), encoded by SbBS512_E0238 or SbBS512_E2389 or SbBS512_E1614 or SbBS512_E0724.
- Nitrite [extracellular space] <-> Nitrite [periplasm]. nitrite transport via diffusion (extracellular to periplasm), encoded by SbBS512_E0238 or SbBS512_E2389 or SbBS512_E1614 or SbBS512_E0724.
- Nitrate [extracellular space] <-> Nitrate [periplasm]. nitrate transport via diffusion (extracellular to periplasm), encoded by SbBS512_E1614 or SbBS512_E0238 or SbBS512_E2389 or SbBS512_E0724.
- Nitric oxide [extracellular space] <-> Nitric oxide [periplasm]. nitric oxide transport via diffusion (extracellular to periplasm), encoded by SbBS512_E0238 or SbBS512_E2389 or SbBS512_E1614 or SbBS512_E0724.
- Superoxide anion [extracellular space] <-> Superoxide anion [periplasm]. superoxide anion transport via diffusion (extracellular to periplasm), encoded by SbBS512_E1614 or SbBS512_E0724 or SbBS512_E0238 or SbBS512_E2389.
- O2 [extracellular space] <-> O2 [periplasm]. oxygen transport via diffusion (extracellular to periplasm), encoded by SbBS512_E0238 or SbBS512_E2389 or SbBS512_E1614 or SbBS512_E0724.
- octanoate (n-C8:0) [extracellular space] <-> octanoate (n-C8:0) [periplasm]. Octanoate transport via diffusion (extracellular to periplasm), encoded by SbBS512_E0238 or SbBS512_E2389 or SbBS512_E1614 or SbBS512_E0724.
- Ornithine [extracellular space] <-> Ornithine [periplasm]. ornithine transport via diffusion (extracellular to periplasm), encoded by SbBS512_E0238 or SbBS512_E2389 or SbBS512_E1614 or SbBS512_E0724.
- Orotate [extracellular space] <-> Orotate [periplasm]. Orotate transport via diffusion (extracellular to periplasm), encoded by SbBS512_E0724 or SbBS512_E1614 or SbBS512_E2389 or SbBS512_E0238.
- Phenylacetaldehyde [extracellular space] <-> Phenylacetaldehyde [periplasm]. phenethylacetaldehyde transport via diffusion (extracellular to periplasm), encoded by SbBS512_E0238 or SbBS512_E2389 or SbBS512_E1614 or SbBS512_E0724.
- Phenethylamine [extracellular space] <-> Phenethylamine [periplasm]. phenethylamine transport via diffusion (extracellular to periplasm), encoded by SbBS512_E0238 or SbBS512_E2389 or SbBS512_E1614 or SbBS512_E0724.
- L-Phenylalanine [extracellular space] <-> L-Phenylalanine [periplasm]. L-phenylalanine transport via diffusion (extracellular to periplasm), encoded by SbBS512_E0238 or SbBS512_E2389 or SbBS512_E1614 or SbBS512_E0724.
- Phosphate [extracellular space] <-> Phosphate [periplasm]. phosphate transport via diffusion (extracellular to periplasm), encoded by SbBS512_E0238 or SbBS512_E2389 or SbBS512_E1614 or SbBS512_E0724.
- (R)-Pantothenate [extracellular space] <-> (R)-Pantothenate [periplasm]. Pantothenate transport via diffusion (extracellular to periplasm), encoded by SbBS512_E0238 or SbBS512_E2389 or SbBS512_E1614 or SbBS512_E0724.
- Propanal [extracellular space] <-> Propanal [periplasm]. propanal transport via diffusion (extracellular to periplasm), encoded by SbBS512_E0238 or SbBS512_E2389 or SbBS512_E1614 or SbBS512_E0724.
- Propionate (n-C3:0) [extracellular space] <-> Propionate (n-C3:0) [periplasm]. propionate transport via diffusion, encoded by SbBS512_E1614 or SbBS512_E2389 or SbBS512_E0724 or SbBS512_E0238.
- Phenylpropanoate [extracellular space] <-> Phenylpropanoate [periplasm]. 3-phenylpropionate transport via diffusion (extracellular to periplasm), encoded by SbBS512_E0238 or SbBS512_E2389 or SbBS512_E1614 or SbBS512_E0724.
- Phosphonate [extracellular space] <-> Phosphonate [periplasm]. Phosphonate transport via diffusion (extracellular to periplasm), encoded by SbBS512_E0238 or SbBS512_E2389 or SbBS512_E1614 or SbBS512_E0724.
- L-Prolinylglycine [extracellular space] <-> L-Prolinylglycine [periplasm]. L-Prolinylglycine transport via diffusion (extracellular to periplasm), encoded by SbBS512_E0238 or SbBS512_E2389 or SbBS512_E1614 or SbBS512_E0724.
- L-Proline [extracellular space] <-> L-Proline [periplasm]. L-proline transport via diffusion (extracellular to periplasm), encoded by SbBS512_E1614 or SbBS512_E0724 or SbBS512_E0238 or SbBS512_E2389.
- psicoselysine [extracellular space] <-> psicoselysine [periplasm]. psicoselysine transporter via diffusion (extracellular), encoded by SbBS512_E0724 or SbBS512_E1614 or SbBS512_E0238 or SbBS512_E2389.
- O-Phospho-L-serine [extracellular space] <-> O-Phospho-L-serine [periplasm]. phospho-L-serine transport via diffusion (extracellular to periplasm), encoded by SbBS512_E0238 or SbBS512_E2389 or SbBS512_E1614 or SbBS512_E0724.
- Putrescine [extracellular space] <-> Putrescine [periplasm]. putrescine transport via diffusion (extracellular to periplasm), encoded by SbBS512_E0238 or SbBS512_E2389 or SbBS512_E1614 or SbBS512_E0724.
- Pyridoxamine [extracellular space] <-> Pyridoxamine [periplasm]. pyridoxamine transport via diffusion (extracellular), encoded by SbBS512_E0724 or SbBS512_E2389 or SbBS512_E1614 or SbBS512_E0238.
- Pyridoxine [extracellular space] <-> Pyridoxine [periplasm]. pyridoxine transport via diffusion (extracellular), encoded by SbBS512_E0724 or SbBS512_E2389 or SbBS512_E1614 or SbBS512_E0238.
- Pyridoxal [extracellular space] <-> Pyridoxal [periplasm]. pyridoxal transport via diffusion (extracellular), encoded by SbBS512_E0724 or SbBS512_E2389 or SbBS512_E1614 or SbBS512_E0238.
- Pyruvate [extracellular space] <-> Pyruvate [periplasm]. pyruvate transport via diffusion (extracellular to periplasm), encoded by SbBS512_E0238 or SbBS512_E2389 or SbBS512_E1614 or SbBS512_E0724.
- Quinate [extracellular space] <-> Quinate [periplasm]. Quinate transport via diffusion (extracellular to periplasm), encoded by SbBS512_E0724 or SbBS512_E1614 or SbBS512_E0238 or SbBS512_E2389.
- alpha-D-Ribose 5-phosphate [extracellular space] <-> alpha-D-Ribose 5-phosphate [periplasm]. Ribose 5-phosphate transport via diffusion (extracellular to periplasm), encoded by SbBS512_E0238 or SbBS512_E2389 or SbBS512_E1614 or SbBS512_E0724.
- D-Ribose [extracellular space] <-> D-Ribose [periplasm]. ribose transport via diffusion (extracellular to periplasm), encoded by SbBS512_E0238 or SbBS512_E2389 or SbBS512_E1614 or SbBS512_E0724.
- L-Rhamnose [extracellular space] <-> L-Rhamnose [periplasm]. L-rhamnose transport via diffusion (extracellular to periplasm), encoded by SbBS512_E0724 or SbBS512_E0238 or SbBS512_E2389 or SbBS512_E1614.
- D-Sorbitol [extracellular space] <-> D-Sorbitol [periplasm]. D-sorbitol transport via diffusion (extracellular to periplasm), encoded by SbBS512_E0238 or SbBS512_E2389 or SbBS512_E1614 or SbBS512_E0724.
- Selenate [extracellular space] <-> Selenate [periplasm]. selenate transport via diffusion (extracellular to periplasm), encoded by SbBS512_E1614 or SbBS512_E2389 or SbBS512_E0724 or SbBS512_E0238.
- L-Serine [extracellular space] <-> L-Serine [periplasm]. L-serine transport via diffusion (extracellular to periplasm), encoded by SbBS512_E0238 or SbBS512_E2389 or SbBS512_E1614 or SbBS512_E0724.
- Shikimate [extracellular space] <-> Shikimate [periplasm]. shikimate transport via diffusion (extracellular to periplasm), encoded by SbBS512_E0238 or SbBS512_E2389 or SbBS512_E1614 or SbBS512_E0724.
- selenite [extracellular space] <-> selenite [periplasm]. selenite transport via diffusion (extracellular to periplasm), encoded by SbBS512_E1614 or SbBS512_E2389 or SbBS512_E0724 or SbBS512_E0238.
- sulfur dioxide [extracellular space] <-> sulfur dioxide [periplasm]. SO2 transport via diffusion (extracellular to periplasm), encoded by SbBS512_E0238 or SbBS512_E2389 or SbBS512_E1614 or SbBS512_E0724.
- Sulfite [extracellular space] <-> Sulfite [periplasm]. sulfite transport via diffusion (extracellular to periplasm), encoded by SbBS512_E0238 or SbBS512_E2389 or SbBS512_E1614 or SbBS512_E0724.
- Sulfate [extracellular space] <-> Sulfate [periplasm]. sulfate transport via diffusion (extracellular to periplasm), encoded by SbBS512_E0238 or SbBS512_E2389 or SbBS512_E1614 or SbBS512_E0724.
- Spermidine [extracellular space] <-> Spermidine [periplasm]. spermidine transport via diffusion (extracellular to periplasm), encoded by SbBS512_E0238 or SbBS512_E2389 or SbBS512_E1614 or SbBS512_E0724.
- Succinate [extracellular space] <-> Succinate [periplasm]. succinate transport via diffusion (extracellular to periplasm), encoded by SbBS512_E0238 or SbBS512_E2389 or SbBS512_E1614 or SbBS512_E0724.
- Sucrose [extracellular space] <-> Sucrose [periplasm]. sucrose transport transport via diffusion (extracellular to periplasm), encoded by SbBS512_E0238 or SbBS512_E2389 or SbBS512_E1614 or SbBS512_E0724.
- sulfoacetate [extracellular space] <-> sulfoacetate [periplasm]. sulfoaceate transport via diffusion (extracellular to periplasm), encoded by SbBS512_E1614 or SbBS512_E0724 or SbBS512_E0238 or SbBS512_E2389.
- D-tartrate [extracellular space] <-> D-tartrate [periplasm]. D-tartrate transport via diffusion (extracellular to periplasm), encoded by SbBS512_E1614 or SbBS512_E0724 or SbBS512_E0238 or SbBS512_E2389.
- L-tartrate [extracellular space] <-> L-tartrate [periplasm]. Tartrate transport via diffusion (extracellular to periplasm), encoded by SbBS512_E0238 or SbBS512_E2389 or SbBS512_E1614 or SbBS512_E0724.
- Taurine [extracellular space] <-> Taurine [periplasm]. taurine transport via diffusion (extracellular to periplasm), encoded by SbBS512_E0238 or SbBS512_E2389 or SbBS512_E1614 or SbBS512_E0724.
- Thiocyanate [extracellular space] <-> Thiocyanate [periplasm]. Thiocyanate transport via diffusion (extracellular to periplasm), encoded by SbBS512_E0238 or SbBS512_E2389 or SbBS512_E1614 or SbBS512_E0724.
- Thymidine [extracellular space] <-> Thymidine [periplasm]. thymidine transport via diffusion (extracellular to periplasm), encoded by SbBS512_E0238 or SbBS512_E2389 or SbBS512_E1614 or SbBS512_E0724.
- Thiamin [extracellular space] <-> Thiamin [periplasm]. Thiamine transport via diffusion (extracellular to periplasm), encoded by SbBS512_E0238 or SbBS512_E2389 or SbBS512_E1614 or SbBS512_E0724.
- L-Threonine O-3-phosphate [extracellular space] <-> L-Threonine O-3-phosphate [periplasm]. phospho-L-threonine transport via diffusion (extracellular to periplasm), encoded by SbBS512_E0238 or SbBS512_E2389 or SbBS512_E1614 or SbBS512_E0724.
- L-Threonine [extracellular space] <-> L-Threonine [periplasm]. L-threonine transport via diffusion (extracellular to periplasm), encoded by SbBS512_E0238 or SbBS512_E2389 or SbBS512_E1614 or SbBS512_E0724.
- Thymine [extracellular space] <-> Thymine [periplasm]. thymine transport via diffusion (extracellular to periplasm), encoded by SbBS512_E2389 or SbBS512_E1614 or SbBS512_E0724 or SbBS512_E0238.
- Trimethylamine N-oxide [extracellular space] <-> Trimethylamine N-oxide [periplasm]. Trimethylamine N-oxide transport via diffusion (extracellular to periplasm), encoded by SbBS512_E0238 or SbBS512_E2389 or SbBS512_E1614 or SbBS512_E0724.
- trimethylamine [extracellular space] <-> trimethylamine [periplasm]. Trimethylamine transport via diffusion (extracellular to periplasm), encoded by SbBS512_E0238 or SbBS512_E2389 or SbBS512_E1614 or SbBS512_E0724.
- Trehalose [extracellular space] <-> Trehalose [periplasm]. trehalose transport via diffusion (extracellular to periplasm), encoded by SbBS512_E0238 or SbBS512_E2389 or SbBS512_E1614 or SbBS512_E0724.
- L-Tryptophan [extracellular space] <-> L-Tryptophan [periplasm]. L-tryptophan transport via diffusion (extracellular to periplasm), encoded by SbBS512_E0238 or SbBS512_E2389 or SbBS512_E1614 or SbBS512_E0724.
- Thiosulfate [extracellular space] <-> Thiosulfate [periplasm]. thiosulfate transport via diffusion (extracellular to periplasm), encoded by SbBS512_E0238 or SbBS512_E2389 or SbBS512_E1614 or SbBS512_E0724.
- tetracycline [extracellular space] <-> tetracycline [periplasm]. Tetracycline transport via diffusion (extracellular to periplasm), encoded by SbBS512_E1614 or SbBS512_E0724 or SbBS512_E2389 or SbBS512_E0238.
- tungstate [extracellular space] <-> tungstate [periplasm]. tungstate transport via diffusion (extracellular to periplasm), encoded by SbBS512_E0724 or SbBS512_E1614 or SbBS512_E0238 or SbBS512_E2389.
- Tyramine [extracellular space] <-> Tyramine [periplasm]. tyramine transport via diffusion (extracellular to periplasm), encoded by SbBS512_E0238 or SbBS512_E2389 or SbBS512_E1614 or SbBS512_E0724.
- Phosphotyrosine [extracellular space] <-> Phosphotyrosine [periplasm]. phopho-L-tyrosine transport via diffusion (extracellular to periplasm), encoded by SbBS512_E0724 or SbBS512_E0238 or SbBS512_E2389 or SbBS512_E1614.
- L-Tyrosine [extracellular space] <-> L-Tyrosine [periplasm]. L-tyrosine transport via diffusion (extracellular to periplasm), encoded by SbBS512_E0238 or SbBS512_E2389 or SbBS512_E1614 or SbBS512_E0724.
- UDP-N-acetyl-D-glucosamine [extracellular space] <-> UDP-N-acetyl-D-glucosamine [periplasm]. UDP-N-acetyl-D-glucosamine transport via diffusion (extracellular to periplasm), encoded by SbBS512_E0238 or SbBS512_E2389 or SbBS512_E1614 or SbBS512_E0724.
- UDP-N-acetyl-D-galactosamine [extracellular space] <-> UDP-N-acetyl-D-galactosamine [periplasm]. UDP-N-acetyl-D-galactosamine transport via diffusion (extracellular to periplasm), encoded by SbBS512_E0238 or SbBS512_E2389 or SbBS512_E1614 or SbBS512_E0724.
- UDPgalactose [extracellular space] <-> UDPgalactose [periplasm]. UDPgalactose transport via diffusion (extracellular to periplasm), encoded by SbBS512_E0238 or SbBS512_E2389 or SbBS512_E1614 or SbBS512_E0724.
- UDP-D-glucuronate [extracellular space] <-> UDP-D-glucuronate [periplasm]. UDP-D-glucuronate transport via diffusion (extracellular to periplasm), encoded by SbBS512_E0238 or SbBS512_E2389 or SbBS512_E1614 or SbBS512_E0724.
- UDPglucose [extracellular space] <-> UDPglucose [periplasm]. UDPglucose transport via diffusion (extracellular to periplasm), encoded by SbBS512_E0238 or SbBS512_E2389 or SbBS512_E1614 or SbBS512_E0724.
- UMP [extracellular space] <-> UMP [periplasm]. UMP transport via diffusion (extracellular to periplasm), encoded by SbBS512_E2389 or SbBS512_E1614 or SbBS512_E0724 or SbBS512_E0238.
- Uracil [extracellular space] <-> Uracil [periplasm]. uracil transport via diffusion (extracellular to periplasm), encoded by SbBS512_E0238 or SbBS512_E2389 or SbBS512_E1614 or SbBS512_E0724.
- Urea [extracellular space] <-> Urea [periplasm]. Urea transport via diffusion (extracellular to periplasm), encoded by SbBS512_E0238 or SbBS512_E2389 or SbBS512_E1614 or SbBS512_E0724.
- L-Valine [extracellular space] <-> L-Valine [periplasm]. L-valine transport via diffusion (extracellular to periplasm), encoded by SbBS512_E0238 or SbBS512_E2389 or SbBS512_E1614 or SbBS512_E0724.
- Xanthine [extracellular space] <-> Xanthine [periplasm]. xanthine transport via diffusion (extracellular to periplasm), encoded by SbBS512_E0238 or SbBS512_E2389 or SbBS512_E1614 or SbBS512_E0724.
- Xanthosine 5'-phosphate [extracellular space] <-> Xanthosine 5'-phosphate [periplasm]. XMP transport via diffusion (extracellular to periplasm), encoded by SbBS512_E0238 or SbBS512_E2389 or SbBS512_E1614 or SbBS512_E0724.
- Xanthosine [extracellular space] <-> Xanthosine [periplasm]. xanthosine transport via diffusion (extracellular to periplasm), encoded by SbBS512_E0238 or SbBS512_E2389 or SbBS512_E1614 or SbBS512_E0724.
- L-Xylulose [extracellular space] <-> L-Xylulose [periplasm]. L-xylulose transport via diffusion (extracellular to periplasm), encoded by SbBS512_E0238 or SbBS512_E2389 or SbBS512_E1614 or SbBS512_E0724.
- D-Xylose [extracellular space] <-> D-Xylose [periplasm]. D-xylose transport via diffusion (extracellular to periplasm), encoded by SbBS512_E0238 or SbBS512_E2389 or SbBS512_E1614 or SbBS512_E0724.
- Zinc [extracellular space] <-> Zinc [periplasm]. zinc (Zn+2) transport via diffusion (extracellular to periplasm), encoded by SbBS512_E0238 or SbBS512_E2389 or SbBS512_E1614 or SbBS512_E0724.
- D-Arabinose [extracellular space] <-> D-Arabinose [periplasm]. D-arabinose transport via diffusion (extracellular to periplasm), encoded by SbBS512_E0238 or SbBS512_E2389 or SbBS512_E1614 or SbBS512_E0724.